One subsystem of BiGGr 562_16323, a genome-scale metabolic model of Escherichia coli (genome 562.16323): 12 reactions and 20 genes.
The model file names no subsystems; reactions are grouped by the subsystem or pathway that their identifiers have in BiGG, VMH, KEGG or MetaCyc, so a group may be only a fragment of its pathway.

1. Sulfate adenyltransferase, EC 2.7.7.4
   ATP(4-) + GTP(4-) + H2O + sulfate -> 5'-adenylyl sulfate(2-) + GDP(3-) + phosphate + diphosphate(3-)  (cytosol)
   Genes: BPCIENNM_01233 and BPCIENNM_01234

2. adenylyl-sulfate kinase, EC 2.7.1.25
   5'-adenylyl sulfate(2-) + ATP(4-) -> ADP(3-) + hydron + 3'-phosphonato-5'-adenylyl sulfate(4-)  (cytosol)
   Genes: BPCIENNM_01235
   Rhea 24152

3. sulfite reductase (NADPH2), EC 1.8.1.2
   5 hydron + 3 NADPH(4-) + sulfite -> 3 H2O + hydrogen sulfide + 3 NADP(3-)  (cytosol)
   Genes: BPCIENNM_01221 and BPCIENNM_01222

4. cysteine synthase, EC 2.5.1.47, 2.5.1.65
   O-acetyl-L-serine + hydrogen sulfide -> acetate + L-cysteine zwitterion + hydron  (cytosol)
   Genes: BPCIENNM_01591 or BPCIENNM_01597
   Rhea 14829

5. Cysteine Desulfhydrase, EC 4.4.1.1, 4.4.1.28, 4.4.1.8
   L-cysteine zwitterion + H2O -> hydrogen sulfide + ammonium + pyruvate  (cytosol)
   Genes: BPCIENNM_00890 or BPCIENNM_00075
   Rhea 24931

6. cysteine transaminase irreversible, EC 2.6.1.1, 2.6.1.3
   2-oxoglutarate(2-) + L-cysteine zwitterion -> L-glutamate(1-) + 3-mercaptopyruvate  (cytosol)
   Genes: BPCIENNM_03360
   Rhea 17441

7. 3-mercaptopyruvate sulfurtransferase, EC 2.8.1.2
   hydrogen cyanide + 3-mercaptopyruvate -> hydron + pyruvate + thiocyanate  (cytosol)
   Genes: BPCIENNM_01492

8. L-cysteine sulfinic acid desulfurase, EC 4.1.1.12, 4.4.1.1
   3-sulfinato-L-alaninate(2-) + 2 hydron -> L-alanine + sulfur dioxide  (cytosol)
   Genes: BPCIENNM_01173 or BPCIENNM_02482

9. serine O-acetyltransferase, EC 2.3.1.30
   acetyl-CoA(4-) + L-serine <-> O-acetyl-L-serine + coenzyme A(4-)  (cytosol)
   Genes: BPCIENNM_05017
   Rhea 24560

10. 3',5'-bisphosphate nucleotidase, EC 3.1.3.7, 3.1.3.97
   H2O + adenosine 3',5'-bismonophosphate(4-) -> adenosine 5'-monophosphate(2-) + phosphate  (cytosol)
   Genes: BPCIENNM_04588
   Rhea 10040

11. alanyl aminopeptidase (cys-gly), EC 3.4.11.1, 3.4.11.2, 3.4.11.23
   L-cysteinylglycine zwitterion + H2O -> L-cysteine zwitterion + glycine  (cytosol)
   Genes: BPCIENNM_03356 or BPCIENNM_04547 or BPCIENNM_01490 or BPCIENNM_04100
   Rhea 28783

12. D-cysteine desulfhydrase, EC 4.4.1.15
   D-cysteine zwitterion + H2O -> hydrogen sulfide + ammonium + pyruvate  (cytosol)
   Genes: BPCIENNM_02225
   Rhea 11268

Subsystem: Cysteine Metabolism